AUG25_reduced_model_CF_ZeLa_P4_Bio147 (LewisLabUCSD/iCHO3K): GLYOXYLATE AND DICARBOXYLATE METABOLISM
Organism: an organism or community that the file does not name
9 reactions and 25 genes.

1. glyoxylate oxidase
   h2o + nicotinamide adenine dinucleotide + glyoxylate => 2 proton + nicotinamide adenine dinucleotide - reduced + oxalate  (cytosol)
   Genes: Ldha or Ldhb or Uevld or LOC100751672

2. Glycolate dehydrogenase (NADP), EC 1.1.1.79
   proton + nicotinamide adenine dinucleotide phosphate - reduced + glyoxylate => nicotinamide adenine dinucleotide phosphate + glycolate c2h3o3  (cytosol)
   Genes: Grhpr

3. hydroxypyruvate reductase (NADH)
   proton + nicotinamide adenine dinucleotide - reduced + hydroxypyruvate => nicotinamide adenine dinucleotide + (s)-glycerate  (cytosol)
   Genes: Grhpr or Ldhb or Ldha or LOC100770821

4. hydroxypyruvate reductase (NADH), EC 1.1.1.26, 1.1.1.29, 1.1.1.81
   proton + nicotinamide adenine dinucleotide - reduced + hydroxypyruvate => nicotinamide adenine dinucleotide + d-glycerate  (cytosol)
   Genes: Grhpr or Ldhb or Ldha or LOC100770821

5. glycerate kinase, EC 2.7.1.165, 2.7.1.31
   atp c10h12n5o13p3 + d-glycerate => proton + adp c10h12n5o10p2 + d-glycerate 2-phosphate  (cytosol)
   Genes: Glyctk

6. Hydroxypyruvate reductase (NADPH), EC 1.1.1, 1.1.1.79, 1.1.1.81
   proton + nicotinamide adenine dinucleotide phosphate - reduced + hydroxypyruvate => nicotinamide adenine dinucleotide phosphate + d-glycerate  (cytosol)
   Genes: Grhpr

7. ketohexokinase (D-xylulose)
   atp c10h12n5o13p3 + d-xylulose => proton + adp c10h12n5o10p2 + d-xylulose 1-phosphate  (cytosol)
   Genes: Khk

8. D-Fructose 1-phosphate D-glyceraldehyde-3-phosphate-lyase, EC 4.1.2.19
   d-xylulose 1-phosphate <=> dihydroxyacetone phosphate + glycolaldehyde  (cytosol)
   Genes: Aldoa or Aldoc or Aldob or LOC100753853

9. Glycolaldehyde dehydrogenase, EC 1.2.1.21
   h2o + nicotinamide adenine dinucleotide + glycolaldehyde => 2 proton + nicotinamide adenine dinucleotide - reduced + glycolate c2h3o3  (cytosol)
   Genes: Aldh1a3 or LOC100755596 or LOC100761706 or LOC100768654 or LOC100757658 or LOC100757371 or LOC100768367 or Aldh7a1 or Aldh9a1 or Aldh3b2 or Aldh1a2 or LOC100756470 or Aldh8a1

Genes: Aldoa, Aldoc, Aldob, LOC100753853, Aldh1a3, LOC100755596, LOC100761706, LOC100768654, LOC100757658, LOC100757371, LOC100768367, Aldh7a1, Aldh9a1, Aldh3b2, Aldh1a2, LOC100756470, Aldh8a1, Ldha, Ldhb, Uevld, LOC100751672, Glyctk, Grhpr, LOC100770821, Khk